output (mishakula-group/BioEMMA_article): trehalose degradation V
Organism: an organism or community that the file does not name
9 reactions and 4 genes.

- Ribose 1-phosphate <-> ribose-5-phosphate in the cytosol. D-Ribose 1,5-phosphomutase (EC 5.4.2.7, 2.7.5.6), encoded by GJPNBCKF_02295 or GJPNBCKF_03306. MetaNetX MNXR106810.
- beta-D-Glucose + ATP -> H+ + ADP + beta-D-Glucose 6-phosphate in the cytosol. ATP:beta-D-glucose 6-phosphotransferase (EC 2.7.1.1, 2.7.1.2), encoded by GJPNBCKF_01114. KEGG R01600; MetaNetX MNXR107081.
- Glucose-1-phosphate <-> beta-D-Glucose 6-phosphate in the cytosol. alpha-D-glucose 1,6-phosphomutase (EC 5.4.2.2, 2.7.5.1), encoded by GJPNBCKF_03306.
- alpha-D-Hexose 1-phosphate <-> alpha-D-Hexose 6-phosphate in the cytosol. alpha-D-Hexose 1-phosphate 1,6-phosphomutase (EC 5.4.2.2, 2.7.5.1), encoded by GJPNBCKF_03306. KEGG R03319; MetaNetX MNXR108091.
- Phosphate + TRHL -> D-Glucose + Glucose-1-phosphate in the cytosol. alpha,alpha-trehalose:phosphate alpha-D-glucosyltransferase (EC 2.4.1.231), encoded by GJPNBCKF_02949.
- D-Glucose + ATP -> H+ + ADP + D-glucose-6-phosphate in the cytosol. ATP:D-glucose 6-phosphotransferase (EC 2.7.1.1, 2.7.1.2), encoded by GJPNBCKF_01114. KEGG R00299; MetaNetX MNXR100612.
- Glucose-1-phosphate <-> D-glucose-6-phosphate in the cytosol. alpha-D-Glucose 1-phosphate 1,6-phosphomutase (EC 5.4.2.2, 2.7.5.1), encoded by GJPNBCKF_03306. KEGG R08639; MetaNetX MNXR102548.
- Ribose 1-phosphate <-> alpha-D-Ribose 5-phosphate in the cytosol. D-Ribose 1,5-phosphomutase (EC 5.4.2.7, 2.7.5.6), encoded by GJPNBCKF_02295 or GJPNBCKF_03306.
- ATP + ALPHA-D-GLUCOSE -> H+ + ADP + 6-O-phosphonato-alpha-D-glucopyranose in the cytosol. ATP:alpha-D-glucose 6-phosphotransferase (EC 2.7.1.1, 2.7.1.2), encoded by GJPNBCKF_01114.

Genes: GJPNBCKF_01114, GJPNBCKF_03306, GJPNBCKF_02295, GJPNBCKF_02949